Metabolic pathways - Ogataea parapolymorpha (part 7 of 8)
KEGG pathway opa01100
Organism: Ogataea parapolymorpha (Eukaryotes > Fungi > Ascomycetes > Pichiomycetes)
Derived from the reference map by orthology, which does not show that the pathway is active here.

Further reactions
* D-Gluconic acid <=> D-Glucono-1,5-lactone. D-Glucono-1,5-lactone + H2O <=> D-Gluconic acid (R01519, EC 3.1.1.17). Catalysed by gluconolactonase: HPODL_05057.
* D-Gluconic acid <=> 6-Phospho-D-gluconate. ATP + D-Gluconic acid <=> ADP + 6-Phospho-D-gluconate (R01737, EC 2.7.1.12). Catalysed by gluconokinase: HPODL_04455.
* 2-Dehydro-3-deoxy-D-gluconate <=> (4S)-4,6-Dihydroxy-2,5-dioxohexanoate. 2-Dehydro-3-deoxy-D-gluconate + NAD+ <=> (4S)-4,6-Dihydroxy-2,5-dioxohexanoate + NADH + H+ (R01542, EC 1.1.1.127). Catalysed by 2-dehydro-3-deoxy-D-gluconate 5-dehydrogenase: HPODL_04580.
* O-Phospho-L-serine <=> L-Cysteine. O-Phospho-L-serine + Hydrogen sulfide <=> L-Cysteine + Orthophosphate (R07274, EC 2.5.1.47). Catalysed by cysteine synthase: HPODL_02013, HPODL_04009, HPODL_05065.
* Thiamine <=> 5-(2-Hydroxyethyl)-4-methylthiazole + 4-Amino-5-hydroxymethyl-2-methylpyrimidine. Thiamine + H2O <=> 4-Amino-5-hydroxymethyl-2-methylpyrimidine + 5-(2-Hydroxyethyl)-4-methylthiazole + H+ (R02133, EC 3.5.99.2). Catalysed by hydroxymethylpyrimidine/phosphomethylpyrimidine kinase / thiaminase: HPODL_01038.
* 4-Amino-5-aminomethyl-2-methylpyrimidine <=> 4-Amino-5-hydroxymethyl-2-methylpyrimidine. 4-Amino-5-aminomethyl-2-methylpyrimidine + H2O <=> 4-Amino-5-hydroxymethyl-2-methylpyrimidine + Ammonia (R09993, EC 3.5.99.2). Catalysed by hydroxymethylpyrimidine/phosphomethylpyrimidine kinase / thiaminase: HPODL_01038.
* Estrone <=> Estradiol-17beta. Estradiol-17beta + NAD+ <=> Estrone + NADH + H+ (R02352, EC 1.1.1.62). Catalysed by 17beta-estradiol 17-dehydrogenase / very-long-chain 3-oxoacyl-CoA reductase: HPODL_05352.
* Estriol <=> 16alpha-Hydroxyestrone. Estriol + NAD+ <=> 16alpha-Hydroxyestrone + NADH + H+ (R04681, EC 1.1.1.62). Catalysed by 17beta-estradiol 17-dehydrogenase / very-long-chain 3-oxoacyl-CoA reductase: HPODL_05352.
* Estriol <=> 16alpha-Hydroxyestrone. Estriol + NADP+ <=> 16alpha-Hydroxyestrone + NADPH + H+ (R04682, EC 1.1.1.62). Catalysed by 17beta-estradiol 17-dehydrogenase / very-long-chain 3-oxoacyl-CoA reductase: HPODL_05352.
* Estrone <=> Estradiol-17beta. Estradiol-17beta + NADP+ <=> Estrone + NADPH + H+ (R02353, EC 1.1.1.62). Catalysed by 17beta-estradiol 17-dehydrogenase / very-long-chain 3-oxoacyl-CoA reductase: HPODL_05352.
* dTMP <=> dTDP. dTDP + H2O <=> dTMP + Orthophosphate (R02092, EC 3.6.1.5). Catalysed by Golgi apyrase: HPODL_01487, HPODL_02355.
* dTDP <=> dTTP. dTTP + H2O <=> dTDP + Orthophosphate (R02095, EC 3.6.1.5). Catalysed by Golgi apyrase: HPODL_01487, HPODL_02355.
* dTTP <=> dTMP. dTTP + H2O <=> dTMP + Diphosphate (R11323, EC 3.6.1.-). Catalysed by nucleoside triphosphate pyrophosphatase: HPODL_01962.
* Thymidine <=> dTMP. dTMP + H2O <=> Thymidine + Orthophosphate (R01569, EC 3.1.3.5, 3.1.3.89). Catalysed by 5'/3'-nucleotidase: HPODL_04868, HPODL_04869, HPODL_05364; 5'-deoxynucleotidase: HPODL_03931.
* Biotin <=> Biotinyl-5'-AMP. ATP + Biotin <=> Diphosphate + Biotinyl-5'-AMP (R01074, EC 6.3.4.10, 6.3.4.11, 6.3.4.15, 6.3.4.9). Catalysed by biotin---protein ligase: HPODL_02585.
* Biotinyl-5'-AMP <=> Holo-[carboxylase]. Biotinyl-5'-AMP + Apo-[carboxylase] <=> AMP + Holo-[carboxylase] (R05145, EC 6.3.4.10, 6.3.4.11, 6.3.4.15, 6.3.4.9). Catalysed by biotin---protein ligase: HPODL_02585.
* (S)-Ureidoglycolate <=> Urea. (S)-Ureidoglycolate <=> Glyoxylate + Urea (R00776, EC 4.3.2.3). Catalysed by ureidoglycolate lyase: HPODL_03827.
* Urea <=> Urea-1-carboxylate. ATP + Urea + HCO3- <=> ADP + Orthophosphate + Urea-1-carboxylate (R00774, EC 6.3.4.6). Catalysed by urea/guanidine carboxylase: HPODL_01974; urea carboxylase / allophanate hydrolase: HPODL_01823.
* Urea-1-carboxylate <=> CO2. Urea-1-carboxylate + H2O <=> 2 CO2 + 2 Ammonia (R00005, EC 3.5.1.54). Catalysed by urea carboxylase / allophanate hydrolase: HPODL_01823.
* HCO3- <=> CO2. HCO3- + H+ <=> CO2 + H2O (R10092, EC 4.2.1.1). Catalysed by carbonic anhydrase: HPODL_01058.
* Starch <=> alpha-D-Glucose. Starch + H2O <=> D-Glucose + Starch (R01790, EC 3.2.1.3). Catalysed by glucoamylase: HPODL_01685.
* 4a-Hydroxytetrahydrobiopterin <=> Dihydrobiopterin. 4a-Hydroxytetrahydrobiopterin <=> Dihydrobiopterin + H2O (R04734, EC 4.2.1.96). Catalysed by 4a-hydroxytetrahydrobiopterin dehydratase: HPODL_04735.
* Tetrahydrobiopterin <=> 7,8-Dihydrobiopterin. Tetrahydrobiopterin + NADP+ <=> 7,8-Dihydrobiopterin + NADPH + H+ (R11765, EC 1.5.1.3). Catalysed by dihydrofolate reductase: HPODL_04434.
* Naringenin 7-O-beta-D-glucoside <=> Naringin. Naringin + H2O <=> Naringenin 7-O-beta-D-glucoside + beta-L-Rhamnose (R13064, EC 3.2.1.40). Catalysed by alpha-L-rhamnosidase: HPODL_01993.
* Naringenin <=> Naringenin 7-O-beta-D-glucoside. Naringenin 7-O-beta-D-glucoside + H2O <=> Naringenin + beta-D-Glucose (R13081, EC 3.2.1.21). Catalysed by beta-glucosidase: HPODL_01992, HPODL_03777, HPODL_04537, HPODL_05055.
* Tyramine <=> 4-Hydroxyphenylacetaldehyde. Tyramine + H2O + Oxygen <=> 4-Hydroxyphenylacetaldehyde + Ammonia + Hydrogen peroxide (R02382, EC 1.4.3.21). Catalysed by primary-amine oxidase: HPODL_01218, HPODL_01219, HPODL_01791.
* Very-long-chain acyl-CoA <=> Very-long-chain trans-2,3-dehydroacyl-CoA. Very-long-chain acyl-CoA + NADP+ <=> Very-long-chain trans-2,3-dehydroacyl-CoA + NADPH + H+ (R10828, EC 1.3.1.93). Catalysed by very-long-chain enoyl-CoA reductase: HPODL_01397.
* 1,3-Diaminopropane <=> 3-Aminopropanal. 1,3-Diaminopropane + Oxygen + H2O <=> 3-Aminopropanal + Ammonia + Hydrogen peroxide (R03139, EC 1.4.3.21). Catalysed by primary-amine oxidase: HPODL_01218, HPODL_01219, HPODL_01791.
* (S)-4-Hydroxymandelonitrile <=> Dhurrin. Dhurrin + H2O <=> (S)-4-Hydroxymandelonitrile + beta-D-Glucose (R10035, EC 3.2.1.21). Catalysed by beta-glucosidase: HPODL_01992, HPODL_03777, HPODL_04537, HPODL_05055.
* Sphinganine <=> Sphinganine 1-phosphate. ATP + Sphinganine <=> ADP + Sphinganine 1-phosphate (R02976, EC 2.7.1.91). Catalysed by sphingosine kinase: HPODL_02198.
* Sphinganine 1-phosphate <=> Ethanolamine phosphate. Sphinganine 1-phosphate <=> Ethanolamine phosphate + Hexadecanal (R02464, EC 4.1.2.27). Catalysed by sphinganine-1-phosphate aldolase: HPODL_00811.
* Sphinganine <=> Dihydroceramide. Dihydroceramide + H2O <=> Fatty acid + Sphinganine (R06518, EC 3.5.1.23). Catalysed by dihydroceramidase: HPODL_03973, HPODL_03974.
* Dihydroceramide <=> Phytoceramide. Dihydroceramide + 2 Ferrocytochrome b5 + Oxygen + 2 H+ <=> Phytoceramide + 2 Ferricytochrome b5 + H2O (R06526, EC 1.14.18.5). Catalysed by sphinganine C4-monooxygenase: HPODL_04362.
* Sphinganine <=> Sphinganine 1-phosphate. Sphinganine 1-phosphate + H2O <=> Sphinganine + Orthophosphate (R06520, EC 3.1.3.4, 3.1.3.-). Catalysed by dihydrosphingosine 1-phosphate phosphatase: HPODL_03675.
* Sphinganine <=> Phytosphingosine. Sphinganine + 2 Ferrocytochrome b5 + Oxygen + 2 H+ <=> Phytosphingosine + 2 Ferricytochrome b5 + H2O (R06525, EC 1.14.18.5). Catalysed by sphinganine C4-monooxygenase: HPODL_04362.
* Phytosphingosine <=> Phytoceramide. C26-CoA + Phytosphingosine <=> CoA + Phytoceramide (R06527, EC 2.3.1.297). Catalysed by very-long-chain ceramide synthase: HPODL_01318, HPODL_01926.
* N-Acylsphingosine <=> Sphingomyelin. Sphingomyelin + H2O <=> N-Acylsphingosine + Choline phosphate (R02541, EC 3.1.4.12). Catalysed by sphingomyelin phosphodiesterase: HPODL_00872; sphingomyelin phosphodiesterase 2: HPODL_02826.
* S-(Hydroxymethyl)glutathione <=> S-Formylglutathione. S-(Hydroxymethyl)glutathione + NAD+ <=> S-Formylglutathione + NADH + H+ (R06983, EC 1.1.1.284). Catalysed by S-(hydroxymethyl)glutathione dehydrogenase / alcohol dehydrogenase: HPODL_02554.
* S-Formylglutathione <=> Formate. S-Formylglutathione + H2O <=> Formate + Glutathione (R00527, EC 3.1.2.12). Catalysed by S-formylglutathione hydrolase: HPODL_03324.
* Dopamine <=> 3,4-Dihydroxyphenylacetaldehyde. Dopamine + H2O + Oxygen <=> 3,4-Dihydroxyphenylacetaldehyde + Ammonia + Hydrogen peroxide (R04300, EC 1.4.3.21). Catalysed by primary-amine oxidase: HPODL_01218, HPODL_01219, HPODL_01791.
* Dopamine <=> 3-Methoxytyramine. S-Adenosyl-L-methionine + Dopamine <=> S-Adenosyl-L-homocysteine + 3-Methoxytyramine (R04301, EC 2.1.1.6). Catalysed by catechol O-methyltransferase: HPODL_04570.
* Homovanillate <=> 3,4-Dihydroxyphenylacetate. S-Adenosyl-L-methionine + 3,4-Dihydroxyphenylacetate <=> S-Adenosyl-L-homocysteine + Homovanillate (R03304, EC 2.1.1.6). Catalysed by catechol O-methyltransferase: HPODL_04570.
* 5-Oxoproline <=> L-Glutamate. ATP + 5-Oxoproline + 2 H2O <=> ADP + Orthophosphate + L-Glutamate (R00251, EC 3.5.2.9). Catalysed by 5-oxoprolinase (ATP-hydrolysing): HPODL_00002, HPODL_00213, HPODL_00916, HPODL_01745, HPODL_02375, HPODL_02392.
* Propanoate <=> Propanoyl-CoA. ATP + Propanoate + CoA <=> AMP + Diphosphate + Propanoyl-CoA (R00925, EC 6.2.1.1). Catalysed by acetyl-CoA synthetase: HPODL_02549, HPODL_02713.
* D-Tagatose 6-phosphate <=> D-Tagatose 1,6-bisphosphate. D-Tagatose 6-phosphate + ATP <=> D-Tagatose 1,6-bisphosphate + ADP (R03236, EC 2.7.1.11). Catalysed by 6-phosphofructokinase 1: HPODL_00776, HPODL_01506.
* D-Tagatose 6-phosphate <=> D-Tagatose 1,6-bisphosphate. CTP + D-Tagatose 6-phosphate <=> CDP + D-Tagatose 1,6-bisphosphate (R03237, EC 2.7.1.11). Catalysed by 6-phosphofructokinase 1: HPODL_00776, HPODL_01506.
* D-Tagatose 6-phosphate <=> D-Tagatose 1,6-bisphosphate. UTP + D-Tagatose 6-phosphate <=> UDP + D-Tagatose 1,6-bisphosphate (R03238, EC 2.7.1.11). Catalysed by 6-phosphofructokinase 1: HPODL_00776, HPODL_01506.
* D-Tagatose 6-phosphate <=> D-Tagatose 1,6-bisphosphate. ITP + D-Tagatose 6-phosphate <=> IDP + D-Tagatose 1,6-bisphosphate (R03239, EC 2.7.1.11). Catalysed by 6-phosphofructokinase 1: HPODL_00776, HPODL_01506.
* D-myo-Inositol 1,4,5-trisphosphate <=> 1D-myo-Inositol 1,4,5,6-tetrakisphosphate. ATP + D-myo-Inositol 1,4,5-trisphosphate <=> ADP + 1D-myo-Inositol 1,4,5,6-tetrakisphosphate (R05800, EC 2.7.1.151). Catalysed by inositol-polyphosphate multikinase: HPODL_02680.
* 1D-myo-Inositol 1,4,5,6-tetrakisphosphate <=> 1D-myo-Inositol 1,3,4,5,6-pentakisphosphate. ATP + 1D-myo-Inositol 1,4,5,6-tetrakisphosphate <=> ADP + 1D-myo-Inositol 1,3,4,5,6-pentakisphosphate (R05801, EC 2.7.1.151). Catalysed by inositol-polyphosphate multikinase: HPODL_02680.
* Glycerone <=> Glycerol. Glycerol + NADP+ <=> Glycerone + NADPH + H+ (R01039, EC 1.1.1.156). Catalysed by glycerol 2-dehydrogenase (NADP+): HPODL_00887, HPODL_05275.
* 4-Aminobutyraldehyde <=> 4-Aminobutanoate. 4-Aminobutyraldehyde + NADP+ + H2O <=> 4-Aminobutanoate + NADPH + H+ (R01986, EC 1.2.1.3). Catalysed by aldehyde dehydrogenase (NAD+): HPODL_00293, HPODL_00824, HPODL_01495, HPODL_02460, HPODL_02753, HPODL_03486.
* 4-Aminobutyraldehyde <=> 4-Aminobutanoate. 4-Aminobutyraldehyde + NAD+ + H2O <=> 4-Aminobutanoate + NADH + H+ (R02549, EC 1.2.1.3). Catalysed by aldehyde dehydrogenase (NAD+): HPODL_00293, HPODL_00824, HPODL_01495, HPODL_02460, HPODL_02753, HPODL_03486.
* N-Methylputrescine <=> 1-Methylpyrrolinium. N-Methylputrescine + Oxygen + H+ <=> 1-Methylpyrrolinium + Hydrogen peroxide + Ammonia (R04027, EC 1.4.3.21). Catalysed by primary-amine oxidase: HPODL_01218, HPODL_01219, HPODL_01791.
* Spermidine <=> Putrescine. Spermidine + Oxygen + H2O <=> Putrescine + 3-Aminopropanal + Hydrogen peroxide (R09077, EC 1.5.3.17). Catalysed by polyamine oxidase: HPODL_01448, HPODL_01779, HPODL_03198.
* 5-Hydroxy-L-tryptophan <=> 5-Hydroxy-N-formylkynurenine. 5-Hydroxy-L-tryptophan + Oxygen <=> 5-Hydroxy-N-formylkynurenine (R02702, EC 1.13.11.52). Catalysed by indoleamine 2,3-dioxygenase: HPODL_01018.
* 5-Hydroxy-N-formylkynurenine <=> 5-Hydroxykynurenine. 5-Hydroxy-N-formylkynurenine + H2O <=> 5-Hydroxykynurenine + Formate (R04911, EC 3.5.1.9). Catalysed by kynurenine formamidase: HPODL_02968.
* L-Adrenaline <=> L-Metanephrine. S-Adenosyl-L-methionine + L-Adrenaline <=> S-Adenosyl-L-homocysteine + L-Metanephrine (R02920, EC 2.1.1.6). Catalysed by catechol O-methyltransferase: HPODL_04570.
* 3,4-Dihydroxymandelaldehyde <=> 3,4-Dihydroxyphenylethyleneglycol. 3,4-Dihydroxyphenylethyleneglycol + NAD+ <=> 3,4-Dihydroxymandelaldehyde + NADH + H+ (R04880, EC 1.1.1.1). Catalysed by S-(hydroxymethyl)glutathione dehydrogenase / alcohol dehydrogenase: HPODL_02554; alcohol dehydrogenase, propanol-preferring: HPODL_02528, HPODL_03666.
* 3,4-Dihydroxyphenylethyleneglycol <=> 3-Methoxy-4-hydroxyphenylethyleneglycol. S-Adenosyl-L-methionine + 3,4-Dihydroxyphenylethyleneglycol <=> S-Adenosyl-L-homocysteine + 3-Methoxy-4-hydroxyphenylethyleneglycol (R04881, EC 2.1.1.6). Catalysed by catechol O-methyltransferase: HPODL_04570.
* 3,4-Dihydroxymandelate <=> 3-Methoxy-4-hydroxymandelate. S-Adenosyl-L-methionine + 3,4-Dihydroxymandelate <=> S-Adenosyl-L-homocysteine + 3-Methoxy-4-hydroxymandelate (R04887, EC 2.1.1.6). Catalysed by catechol O-methyltransferase: HPODL_04570.
* L-Noradrenaline <=> L-Normetanephrine. S-Adenosyl-L-methionine + L-Noradrenaline <=> S-Adenosyl-L-homocysteine + L-Normetanephrine (R02534, EC 2.1.1.6). Catalysed by catechol O-methyltransferase: HPODL_04570.
* Creatinine <=> N-Methylhydantoin. Creatinine + H2O <=> N-Methylhydantoin + Ammonia (R02922, EC 3.5.4.21). Catalysed by cytosine/creatinine deaminase: HPODL_04681.
* L-Glutamate 5-semialdehyde <=> L-Glutamate. L-Glutamate 5-semialdehyde + NAD+ + H2O <=> L-Glutamate + NADH + H+ (R00245, EC 1.2.1.88). Catalysed by 1-pyrroline-5-carboxylate dehydrogenase: HPODL_00573.
* 3'-Phosphoadenylyl sulfate <=> Adenylyl sulfate. 3'-Phosphoadenylyl sulfate + H2O <=> Adenylyl sulfate + Orthophosphate (R00508, EC 3.1.3.7). Catalysed by 3'(2'), 5'-bisphosphate nucleotidase: HPODL_05289.
* 1-Alkyl-2-acylglycerol <=> 1-Alkyl-2-acylglycerophosphoethanolamine. CDP-ethanolamine + 1-Alkyl-2-acylglycerol <=> CMP + 1-Alkyl-2-acylglycerophosphoethanolamine (R06364, EC 2.7.8.1). Catalysed by ethanolaminephosphotransferase: HPODL_02893.
* sn-Glycerol 3-phosphate <=> Glycerol. sn-Glycerol 3-phosphate + H2O <=> Glycerol + Orthophosphate (R00841, EC 3.1.3.21). Catalysed by glycerol-1-phosphatase: HPODL_02872.
* sn-Glycerol 3-phosphate <=> Glycerone phosphate. sn-Glycerol 3-phosphate + NAD+ <=> Glycerone phosphate + NADH + H+ (R00842, EC 1.1.1.8). Catalysed by glycerol-3-phosphate dehydrogenase (NAD+): HPODL_03357.
* sn-Glycerol 3-phosphate <=> Glycerol. ATP + Glycerol <=> ADP + sn-Glycerol 3-phosphate (R00847, EC 2.7.1.30). Catalysed by glycerol kinase: HPODL_03444.
* sn-Glycerol 3-phosphate <=> Glycerone phosphate. sn-Glycerol 3-phosphate + FAD <=> Glycerone phosphate + FADH2 (R00848, EC 1.1.5.3). Catalysed by glycerol-3-phosphate dehydrogenase: HPODL_00581.
* 2-Acetyl-1-alkyl-sn-glycero-3-phosphocholine <=> 1-Organyl-2-lyso-sn-glycero-3-phosphocholine. Acetyl-CoA + 1-Organyl-2-lyso-sn-glycero-3-phosphocholine <=> CoA + 2-Acetyl-1-alkyl-sn-glycero-3-phosphocholine (R03437, EC 2.3.1.67). Catalysed by lysophospholipid acyltransferase: HPODL_04137.
* 1-Organyl-2-lyso-sn-glycero-3-phosphocholine <=> 1-Radyl-2-acyl-sn-glycero-3-phosphocholine. 1-Radyl-2-acyl-sn-glycero-3-phosphocholine + H2O <=> 1-Organyl-2-lyso-sn-glycero-3-phosphocholine + Carboxylate (R07387, EC 3.1.1.4). Catalysed by TAG lipase / steryl ester hydrolase / phospholipase A2 / LPA acyltransferase: HPODL_03551.
* 2-Acetyl-1-alkyl-sn-glycero-3-phosphocholine <=> 1-Organyl-2-lyso-sn-glycero-3-phosphocholine. 2-Acetyl-1-alkyl-sn-glycero-3-phosphocholine + H2O <=> 1-Organyl-2-lyso-sn-glycero-3-phosphocholine + Acetate (R04452, EC 3.1.1.47). Catalysed by platelet-activating factor acetylhydrolase IB subunit alpha: HPODL_03538.
* 1,2-Diacyl-sn-glycerol <=> Triacylglycerol. Phospholipid + 1,2-Diacyl-sn-glycerol <=> Lysophospholipid + Triacylglycerol (R05333, EC 2.3.1.158). Catalysed by phospholipid:diacylglycerol acyltransferase: HPODL_01811.
* 1,2-Diacyl-sn-glycerol <=> Phosphatidate. CTP + 1,2-Diacyl-sn-glycerol <=> CDP + Phosphatidate (R09944, EC 2.7.1.174). Catalysed by diacylglycerol kinase (CTP): HPODL_01418.
* cis-4-Hydroxy-D-proline <=> 1-Pyrroline-4-hydroxy-2-carboxylate. cis-4-Hydroxy-D-proline + Oxygen <=> 1-Pyrroline-4-hydroxy-2-carboxylate + Hydrogen peroxide (R04221, EC 1.4.3.3). Catalysed by D-amino-acid oxidase: HPODL_00899, HPODL_02082, HPODL_02165, HPODL_02400, HPODL_02914, HPODL_05094.
* 3-(Methylthio)propanoate <=> 1,2-Dihydroxy-5-(methylthio)pent-1-en-3-one. 1,2-Dihydroxy-5-(methylthio)pent-1-en-3-one + Oxygen <=> 3-(Methylthio)propanoate + Formate + CO (R07363, EC 1.13.11.53). Catalysed by 1,2-dihydroxy-3-keto-5-methylthiopentene dioxygenase: HPODL_04453.
* Methanol <=> Formaldehyde. Methanol + Oxygen <=> Formaldehyde + Hydrogen peroxide (R00608, EC 1.1.3.13). Catalysed by alcohol oxidase: HPODL_03886.
* Phytic acid <=> 1-Diphosinositol pentakisphosphate. ATP + Phytic acid <=> ADP + 1-Diphosinositol pentakisphosphate (R05799, EC 2.7.4.24). Catalysed by inositol-hexakisphosphate/diphosphoinositol-pentakisphosphate 1-kinase: HPODL_00589.
* 1-Diphosinositol pentakisphosphate <=> 1D-myo-Inositol 1,5-bis(diphosphate) 2,3,4,6-tetrakisphosphate. ATP + 1-Diphosinositol pentakisphosphate <=> ADP + 1D-myo-Inositol 1,5-bis(diphosphate) 2,3,4,6-tetrakisphosphate (R10548, EC 2.7.4.21). Catalysed by inositol-hexakisphosphate 5-kinase: HPODL_02033.
* Phytic acid <=> 5-PP-InsP5. ATP + Phytic acid <=> ADP + 5-PP-InsP5 (R09087, EC 2.7.4.21). Catalysed by inositol-hexakisphosphate 5-kinase: HPODL_02033.
* 5-PP-InsP5 <=> 1D-myo-Inositol 1,5-bis(diphosphate) 2,3,4,6-tetrakisphosphate. ATP + 5-PP-InsP5 <=> ADP + 1D-myo-Inositol 1,5-bis(diphosphate) 2,3,4,6-tetrakisphosphate (R08964, EC 2.7.4.24). Catalysed by inositol-hexakisphosphate/diphosphoinositol-pentakisphosphate 1-kinase: HPODL_00589.
* 1-Acylglycerol <=> 1,2-Diacyl-sn-glycerol. Acyl-CoA + 1-Acylglycerol <=> CoA + 1,2-Diacyl-sn-glycerol (R03755, EC 2.3.1.22). Catalysed by 2-acylglycerol O-acyltransferase 2: HPODL_03275.
* 1-Acylglycerol <=> 1,2-Diacyl-sn-glycerol. 2,3-Dehydroacyl-CoA + 1-Acylglycerol <=> CoA + 1,2-Diacyl-sn-glycerol (R03756, EC 2.3.1.22). Catalysed by 2-acylglycerol O-acyltransferase 2: HPODL_03275.
* Phosphatidylethanolamine <=> Phosphatidate. Phosphatidylethanolamine + H2O <=> Ethanolamine + Phosphatidate (R02051, EC 3.1.4.4). Catalysed by phospholipase D1/2: HPODL_02455.
* CDP-diacylglycerol <=> Phosphatidylglycerophosphate. CDP-diacylglycerol + sn-Glycerol 3-phosphate <=> CMP + Phosphatidylglycerophosphate (R01801, EC 2.7.8.5). Catalysed by CDP-diacylglycerol---glycerol-3-phosphate 3-phosphatidyltransferase: HPODL_00198.
* Phosphatidylglycerophosphate <=> Phosphatidylglycerol. Phosphatidylglycerophosphate + H2O <=> Phosphatidylglycerol + Orthophosphate (R02029, EC 3.1.3.27). Catalysed by phosphatidylglycerophosphatase: HPODL_00446.
* CDP-diacylglycerol + Phosphatidylglycerol <=> Cardiolipin. Phosphatidylglycerol + CDP-diacylglycerol <=> Cardiolipin + CMP (R02030, EC 2.7.8.41). Catalysed by cardiolipin synthase (CMP-forming): HPODL_02584.
* D-Glucose 6-phosphate <=> D-Glucose. ATP + D-Glucose <=> ADP + D-Glucose 6-phosphate (R00299, EC 2.7.1.1). Catalysed by hexokinase: HPODL_04126, HPODL_04428, HPODL_04936.
* D-Glucose 6-phosphate <=> D-Fructose 6-phosphate (R00771, EC 5.3.1.9). Catalysed by glucose-6-phosphate isomerase: HPODL_01256.
* D-Glucose 6-phosphate <=> 1D-myo-Inositol 3-phosphate (R07324, EC 5.5.1.4). Catalysed by myo-inositol-1-phosphate synthase: HPODL_04627.
* D-Ornithine <=> 5-Amino-2-oxopentanoic acid. D-Ornithine + H2O + Oxygen <=> 5-Amino-2-oxopentanoic acid + Ammonia + Hydrogen peroxide (R02457, EC 1.4.3.3). Catalysed by D-amino-acid oxidase: HPODL_00899, HPODL_02082, HPODL_02165, HPODL_02400, HPODL_02914, HPODL_05094.
* D-Ornithine <=> D-Arginine. D-Arginine + H2O <=> D-Ornithine + Urea (R02458, EC 3.5.3.10). Catalysed by guanidinobutyrase / D-arginase: HPODL_02166, HPODL_02346, HPODL_03272.
* Glutathione <=> Cys-Gly. Glutathione + H2O <=> Cys-Gly + L-Glutamate (R00494, EC 3.4.19.13). Catalysed by gamma-glutamyltranspeptidase / glutathione hydrolase: HPODL_00452, HPODL_01762.
* Cys-Gly <=> Glycine + L-Cysteine. Cys-Gly + H2O <=> L-Cysteine + Glycine (R00899, EC 3.4.13.-). Catalysed by Cys-Gly metallodipeptidase DUG1: HPODL_02770.
* Glutathione <=> (5-L-Glutamyl)-L-amino acid. Glutathione + L-Amino acid <=> Cys-Gly + (5-L-Glutamyl)-L-amino acid (R01262, EC 2.3.2.2). Catalysed by gamma-glutamyltranspeptidase / glutathione hydrolase: HPODL_00452, HPODL_01762.
* Glutathione <=> R-S-Glutathione. RX + Glutathione <=> Halide + R-S-Glutathione (R03522, EC 2.5.1.18). Catalysed by glutathione S-transferase: HPODL_02388, HPODL_03685, HPODL_04903.
* R-S-Glutathione <=> R-S-Cysteinylglycine. R-S-Glutathione + H2O <=> R-S-Cysteinylglycine + L-Glutamate (R03916, EC 2.3.2.2). Catalysed by gamma-glutamyltranspeptidase / glutathione hydrolase: HPODL_00452, HPODL_01762.
* R-S-Cysteinylglycine <=> S-Substituted L-cysteine. R-S-Cysteinylglycine + H2O <=> S-Substituted L-cysteine + Glycine (R04951, EC 3.4.13.-). Catalysed by Cys-Gly metallodipeptidase DUG1: HPODL_02770.
* Glutathione disulfide <=> Glutathione. 2 Glutathione + NADP+ <=> Glutathione disulfide + NADPH + H+ (R00115, EC 1.8.1.7). Catalysed by glutathione reductase (NADPH): HPODL_01177.
* Glutathione <=> 5-Oxoproline + Cys-Gly. Glutathione <=> Cys-Gly + 5-Oxoproline (R11861, EC 4.3.2.7). Catalysed by glutathione-specific gamma-glutamylcyclotransferase: HPODL_01587.
* Glutathione disulfide <=> Glutathione. 2 Glutathione + ROOH <=> Glutathione disulfide + H2O + ROH (R12578, EC 1.11.1.27). Catalysed by glutaredoxin/glutathione-dependent peroxiredoxin: HPODL_02878, HPODL_03023.
* P1,P3-Bis(5'-adenosyl) triphosphate <=> ADP. P1,P3-Bis(5'-adenosyl) triphosphate + H2O <=> ADP + AMP (R00187, EC 3.6.1.29). Catalysed by bis(5'-adenosyl)-triphosphatase: HPODL_02167.
* Formamide <=> Ammonia. Formamide + H2O <=> Formate + Ammonia (R00524, EC 3.5.1.49). Catalysed by formamidase: HPODL_01010.
* L-Asparagine <=> L-Aspartate. ATP + L-Aspartate + L-Glutamine + H2O <=> AMP + Diphosphate + L-Asparagine + L-Glutamate (R00578, EC 6.3.5.4). Catalysed by asparagine synthase (glutamine-hydrolysing): HPODL_02771.
* ITP <=> IDP. ITP + H2O <=> IDP + Orthophosphate (R00719, EC 3.6.1.5). Catalysed by Golgi apyrase: HPODL_01487, HPODL_02355.
* IDP <=> IMP. IDP + H2O <=> IMP + Orthophosphate (R00961, EC 3.6.1.5). Catalysed by Golgi apyrase: HPODL_01487, HPODL_02355.
* ITP <=> IMP. ITP + H2O <=> IMP + Diphosphate (R00720, EC 3.6.1.66). Catalysed by XTP/dITP diphosphohydrolase: HPODL_03288.
* ITP <=> IDP. ATP + IDP <=> ADP + ITP (R00722, EC 2.7.4.6). Catalysed by nucleoside-diphosphate kinase: HPODL_00273.
* Ethanol <=> Acetaldehyde. Ethanol + NADP+ <=> Acetaldehyde + NADPH + H+ (R00746, EC 1.1.1.2). Catalysed by alcohol dehydrogenase (NADP+): HPODL_00654, HPODL_02398, HPODL_02406, HPODL_02410, HPODL_03756.
* Ethanol <=> Acetaldehyde. Ethanol + NAD+ <=> Acetaldehyde + NADH + H+ (R00754, EC 1.1.1.1). Catalysed by S-(hydroxymethyl)glutathione dehydrogenase / alcohol dehydrogenase: HPODL_02554; alcohol dehydrogenase, propanol-preferring: HPODL_02528, HPODL_03666.
* 2-(alpha-Hydroxyethyl)thiamine diphosphate <=> Acetaldehyde. Acetaldehyde + Thiamin diphosphate <=> 2-(alpha-Hydroxyethyl)thiamine diphosphate (R00755, EC 4.1.1.1). Catalysed by pyruvate decarboxylase: HPODL_04375.
* D-Sorbitol <=> D-Fructose. D-Sorbitol + NAD+ <=> D-Fructose + NADH + H+ (R00875, EC 1.1.1.14). Catalysed by L-iditol 2-dehydrogenase: HPODL_00863, HPODL_01148, HPODL_04543.
* Dolichyl phosphate D-mannose <=> GDP-mannose + Dolichyl phosphate. GDP-mannose + Dolichyl phosphate <=> GDP + Dolichyl phosphate D-mannose (R01009, EC 2.4.1.83). Catalysed by dolichol-phosphate mannosyltransferase: HPODL_00420; dolichol phosphate-mannose biosynthesis regulatory protein: HPODL_05327; dolichol-phosphate mannosyltransferase subunit 3: HPODL_03967.
* D-Ribose <=> D-Ribose 5-phosphate. ATP + D-Ribose <=> ADP + D-Ribose 5-phosphate (R01051, EC 2.7.1.15). Catalysed by ribokinase: HPODL_04402.
* ADP-ribose <=> D-Ribose 5-phosphate. ADP-ribose + H2O <=> AMP + D-Ribose 5-phosphate (R01054, EC 3.6.1.13, 3.6.1.-). Catalysed by ADP-ribose diphosphatase: HPODL_05370.
* Nicotinamide-beta-riboside <=> Nicotinamide. Nicotinamide-beta-riboside + H2O <=> Nicotinamide + D-Ribose (R01273, EC 3.2.2.3). Catalysed by uridine nucleosidase: HPODL_05050.
* 2-Oxosuccinamate <=> Oxaloacetate. 2-Oxosuccinamate + H2O <=> Oxaloacetate + Ammonia (R00348, EC 3.5.1.3). Catalysed by omega-amidase: HPODL_01371.
* Acyl-[acyl-carrier protein] <=> trans-2,3-Dehydroacyl-[acyl-carrier protein]. Acyl-[acyl-carrier protein] + NADP+ <=> trans-2,3-Dehydroacyl-[acyl-carrier protein] + NADPH + H+ (R01404, EC 1.3.1.-). Catalysed by fatty acid synthase subunit beta, fungi type: HPODL_04992; mitochondrial enoyl-[acyl-carrier protein] reductase / trans-2-enoyl-CoA reductase: HPODL_02149.
* 5-Methylcytosine <=> Thymine. 5-Methylcytosine + H2O <=> Thymine + Ammonia (R01411, EC 3.5.4.1). Catalysed by cytosine/creatinine deaminase: HPODL_04681.
* D-Arabinono-1,4-lactone <=> D-Arabinose. D-Arabinose + NAD+ <=> D-Arabinono-1,4-lactone + NADH + H+ (R01574, EC 1.1.1.116, 1.1.1.117). Catalysed by D-arabinose 1-dehydrogenase: HPODL_00314; D-arabinose 1-dehydrogenase: HPODL_02625.
* D-Arabinono-1,4-lactone <=> D-Arabinose. D-Arabinose + NADP+ <=> D-Arabinono-1,4-lactone + NADPH + H+ (R01575, EC 1.1.1.117). Catalysed by D-arabinose 1-dehydrogenase: HPODL_02625.
* D-Arabinono-1,4-lactone <=> Dehydro-D-arabinono-1,4-lactone. D-Arabinono-1,4-lactone + Oxygen <=> Dehydro-D-arabinono-1,4-lactone + Hydrogen peroxide (R02715, EC 1.1.3.37). Catalysed by D-arabinono-1,4-lactone oxidase: HPODL_00171.
* D-Xylose <=> Xylitol. Xylitol + NADP+ <=> D-Xylose + NADPH + H+ (R01431, EC 1.1.1.307, 1.1.1.431). Catalysed by D-xylose reductase: HPODL_01370.
* D-Xylose <=> Xylitol. Xylitol + NAD+ <=> D-Xylose + NADH + H+ (R09477, EC 1.1.1.307, 1.1.1.430). Catalysed by D-xylose reductase: HPODL_01370.
* Deoxycytidine <=> dCMP. dCMP + H2O <=> Deoxycytidine + Orthophosphate (R01664, EC 3.1.3.5, 3.1.3.89). Catalysed by 5'/3'-nucleotidase: HPODL_04868, HPODL_04869, HPODL_05364; 5'-deoxynucleotidase: HPODL_03931.
* Pyridoxal <=> Pyridoxine. Pyridoxine + NADP+ <=> Pyridoxal + NADPH + H+ (R01708, EC 1.1.1.65). Catalysed by pyridoxine 4-dehydrogenase: HPODL_00715, HPODL_04908.
* Pyridoxal <=> Pyridoxamine. Pyridoxamine + H2O + Oxygen <=> Pyridoxal + Ammonia + Hydrogen peroxide (R01710, EC 1.4.3.5). Catalysed by pyridoxamine 5'-phosphate oxidase: HPODL_01713, HPODL_03693.
* Pyridoxal <=> Pyridoxine. Pyridoxine + Oxygen <=> Pyridoxal + Hydrogen peroxide (R01711, EC 1.4.3.5). Catalysed by pyridoxamine 5'-phosphate oxidase: HPODL_01713, HPODL_03693.
* (R)-S-Lactoylglutathione <=> (R)-Lactate. (R)-S-Lactoylglutathione + H2O <=> Glutathione + (R)-Lactate (R01736, EC 3.1.2.6). Catalysed by hydroxyacylglutathione hydrolase: HPODL_02681.
* O-Acetyl-L-homoserine <=> L-Homoserine. Acetyl-CoA + L-Homoserine <=> CoA + O-Acetyl-L-homoserine (R01776, EC 2.3.1.31). Catalysed by homoserine O-acetyltransferase/O-succinyltransferase: HPODL_02823.
* Quinate <=> 3-Dehydroquinate. Quinate + NAD+ <=> 3-Dehydroquinate + NADH + H+ (R01872, EC 1.1.1.24). Catalysed by quinate dehydrogenase: HPODL_00009.
* D-Glucosamine <=> D-Glucosamine 6-phosphate. ATP + D-Glucosamine <=> ADP + D-Glucosamine 6-phosphate (R01961, EC 2.7.1.1). Catalysed by hexokinase: HPODL_04126, HPODL_04428, HPODL_04936.
* O-Acetyl-L-homoserine <=> L-Homocysteine. O-Acetyl-L-homoserine + Thiosulfate + Thioredoxin + H+ <=> L-Homocysteine + Sulfite + Thioredoxin disulfide + Acetate (R02026). Catalysed by cystathionine gamma-synthase: HPODL_01631.
* Imidazole-4-acetaldehyde <=> Imidazole-4-acetate. Imidazole-4-acetaldehyde + NAD+ + H2O <=> Imidazole-4-acetate + NADH + H+ (R04065, EC 1.2.1.3). Catalysed by aldehyde dehydrogenase (NAD+): HPODL_00293, HPODL_00824, HPODL_01495, HPODL_02460, HPODL_02753, HPODL_03486.
* (S)-Lactaldehyde <=> Methylglyoxal. (S)-Lactaldehyde + NADP+ <=> Methylglyoxal + NADPH + H+ (R02260, EC 1.1.1.283). Catalysed by NADPH-dependent methylglyoxal reductase: HPODL_01977, HPODL_04521.
* Arachidonate <=> Phosphatidylcholine. Phosphatidylcholine + H2O <=> 1-Acyl-sn-glycero-3-phosphocholine + Arachidonate (R01317, EC 3.1.1.4). Catalysed by TAG lipase / steryl ester hydrolase / phospholipase A2 / LPA acyltransferase: HPODL_03551.
* Nicotinamide-beta-riboside <=> Nicotinamide. Nicotinamide-beta-riboside + Orthophosphate <=> Nicotinamide + alpha-D-Ribose 1-phosphate (R02294, EC 2.4.2.1). Catalysed by purine-nucleoside phosphorylase: HPODL_03524.
